One subsystem of BTH_with_gprs.xml~ (wbryant/incognito), a genome-scale metabolic model of Bacteroides thetaiotaomicron VPI-5482: 4 reactions and 11 genes.
The model file names no subsystems; reactions are grouped by the subsystem or pathway that their identifiers have in BiGG, VMH, KEGG or MetaCyc, so a group may be only a fragment of its pathway.

- H2O + Lactose => D-Glucose + D-Galactose in the extracellular. b-galactosidase, extracellular (EC 3.2.1.108, 3.2.1.23), encoded by BT_1626 or BT_4050.
- H2O + Raffinose => D-Galactose + Sucrose in the cytoplasm. Raffinose galactohydrolase (EC 3.2.1, 3.2.1.22), encoded by BT_1871 or BT_2851 or BT_3065 or BT_3131 or BT_3133 or BT_3410.
- ATP(4-) + D-Galactose => H+ + ADP + alpha-D-Galactose 1-phosphate in the cytoplasm. galactokinase, encoded by BT_0370.
- H2O + O2 + D-Galactose <=> H+ + Hydrogen peroxide + D-Galactonate in the cytoplasm. Galactose oxidase, encoded by BT_4040 or BT_4632.

Genes: BT_0370, BT_4040, BT_4632, BT_1626, BT_4050, BT_1871, BT_2851, BT_3065, BT_3131, BT_3133, BT_3410

Subsystem: Galactose metabolism